49688 (SBRG/Pseudomonas_putida_GEMs): Alanine and Aspartate Metabolism
Organism: an organism or community that the file does not name
10 reactions and 14 genes.
The model file names no subsystems; reactions are grouped by the subsystem or pathway that their identifiers have in BiGG, VMH, KEGG or MetaCyc, so a group may be only a fragment of its pathway.

1. alanine racemase (ALAR), EC 5.1.1.1
   L-Alanine <-> D-Alanine  (cytosol)
   Genes: PP_5269 or PP_3722

2. D Amino acid dehydrogenase (DAAD), EC 1.4.99.1
   D-Alanine + FAD + H2O -> FADH2 + Ammonium + Pyruvate  (cytosol)
   Genes: PP_5270

3. L alanine transaminase (ALATA_L), EC 2.6.1.2
   2-Oxoglutarate + L-Alanine <-> L-Glutamate + Pyruvate  (cytosol)
   Genes: PP_1872 or PP_0817

4. aspartate transaminase (ASPTA), EC 2.6.1.1
   2-Oxoglutarate + L-Aspartate <-> L-Glutamate + Oxaloacetate  (cytosol)
   Genes: PP_3721 or PP_1972

5. L asparaginase (ASNNpp), EC 3.5.1.1
   L-Asparagine + H2O -> L-Aspartate + Ammonium  (compartment p)
   Genes: PP_2453

6. Aspartate racemase (ASPR), EC 5.1.1.13
   D-Aspartate -> L-Aspartate  (cytosol)
   Genes: CD630_22540
   Rhea 14975, 14976; KEGG R00491; MetaNetX MNXR96097

7. asparagine synthase glutamine hydrolysing (ASNS1), EC 6.3.5.4
   L-Aspartate + ATP + L-Glutamine + H2O -> AMP + L-Asparagine + L-Glutamate + H+ + Diphosphate  (cytosol)
   Genes: PP_1750

8. L asparaginase (ASNN), EC 3.5.1.1
   L-Asparagine + H2O -> L-Aspartate + Ammonium  (cytosol)
   Genes: PP_0495 or PP_1160
   MetaNetX MNXR95680

9. L aspartate oxidase (ASPO1), EC 1.4.3.16
   L-Aspartate + H2O + O2 -> Hydrogen peroxide + Ammonium + Oxaloacetate  (cytosol)
   Genes: PP_1426

10. L aspartase (ASPT), EC 4.3.1.1
   L-Aspartate -> Fumarate + Ammonium  (cytosol)
   Genes: PP_5338